Gut microbiome atlas model msp_0419: genome-scale metabolic model of Bifidobacterium bifidum (metagenomic species pangenome msp_0419)
An automatically built model of a metagenomic species pangenome from the Human Gut Microbiome Atlas. It has no gene rules.

The model has 1725 reactions, 1677 metabolites and 0 genes. Metabolites by compartment: cytosol 1523, boundary 150, extracellular 3, extracellularC 1.
The model file names no subsystems; reactions are grouped by the subsystem or pathway that their identifiers have in BiGG, VMH, KEGG or MetaCyc, so a group may be only a fragment of its pathway.

Subsystems (reactions, genes):
- Reactions with no subsystem: 497, 0
- Transport: 162, 0
- Exchange and demand reactions: 141, 0
- Purine metabolism: 62, 0
- Pyrimidine metabolism: 51, 0
- Fatty acid biosynthesis: 40, 0
- Arginine and proline metabolism: 32, 0
- Cysteine and methionine metabolism: 30, 0
- Porphyrin and chlorophyll metabolism: 25, 0
- Galactose metabolism: 25, 0
- Glycine, serine and threonine metabolism: 22, 0
- Glycolysis / Gluconeogenesis: 20, 0
- Nicotinate and nicotinamide metabolism: 19, 0
- Alanine, aspartate and glutamate metabolism: 18, 0
- Amino sugar and nucleotide sugar metabolism: 17, 0
- Starch and sucrose metabolism: 17, 0
- Phenylalanine, tyrosine and tryptophan biosynthesis: 17, 0
- Aminoacyl-tRNA biosynthesis: 17, 0
- Terpenoid backbone biosynthesis: 16, 0
- Pentose and glucuronate interconversions: 15, 0
- Lysine biosynthesis: 15, 0
- Glycerolipid metabolism: 15, 0
- Pentose phosphate pathway: 15, 0
- Fructose and mannose metabolism: 14, 0
- One carbon pool by folate: 14, 0
- Histidine metabolism: 14, 0
- Tyrosine metabolism: 14, 0
- Pyruvate metabolism: 13, 0
- Folate biosynthesis: 13, 0
- Glycerophospholipid metabolism: 13, 0
- Valine, leucine and isoleucine biosynthesis: 13, 0
- Pantothenate and CoA biosynthesis: 11, 0
- Phenylalanine metabolism: 11, 0
- Citrate cycle (TCA cycle): 11, 0
- Thiamine metabolism: 11, 0
- Butanoate metabolism: 11, 0
- Glyoxylate and dicarboxylate metabolism: 9, 0
- Chloroalkane and chloroalkene degradation: 9, 0
- Vitamin B6 metabolism: 8, 0
- Tryptophan metabolism: 8, 0
- Primary bile acid biosynthesis: 8, 0
- Peptidoglycan biosynthesis: 8, 0
- Drug metabolism - other enzymes: 8, 0
- Glutathione metabolism: 7, 0
- Streptomycin biosynthesis: 7, 0
- Propanoate metabolism: 7, 0
- Aminobenzoate degradation: 7, 0
- Cyanoamino acid metabolism: 6, 0
- Ubiquinone and other terpenoid-quinone biosynthesis: 6, 0
- Valine, leucine and isoleucine degradation: 6, 0
- Inositol phosphate metabolism: 6, 0
- Sphingolipid metabolism: 6, 0
- Selenocompound metabolism: 6, 0
- Nitrogen metabolism: 5, 0
- Methane metabolism: 5, 0
- Steroid hormone biosynthesis: 5, 0
- Chlorocyclohexane and chlorobenzene degradation: 5, 0
- Riboflavin metabolism: 4, 0
- Taurine and hypotaurine metabolism: 4, 0
- D-Glutamine and D-glutamate metabolism: 4, 0
- Lysine degradation: 4, 0
- beta-Alanine metabolism: 4, 0
- Fatty Acid Degradation: 4, 0
- Benzoate degradation: 4, 0
- Phenylpropanoid biosynthesis: 4, 0
- Arachidonic acid metabolism: 4, 0
- Sulfur metabolism: 3, 0
- Carbon fixation in photosynthetic organisms: 3, 0
- Ascorbate and aldarate metabolism: 3, 0
- Biosynthesis of vancomycin group antibiotics: 3, 0
- Ether lipid metabolism: 3, 0
- Lipoic acid metabolism: 3, 0
- Nitrotoluene degradation: 3, 0
- Drug metabolism - cytochrome P450: 3, 0
- D-Alanine metabolism: 2, 0
- Steroid biosynthesis: 2, 0
- Biotin metabolism: 2, 0
- C5-Branched dibasic acid metabolism: 2, 0
- Polyketide sugar unit biosynthesis: 2, 0
- Lipopolysaccharide biosynthesis: 2, 0
- Phosphonate and phosphinate metabolism: 2, 0
- enterobacterial common antigen biosynthesis: 2, 0
- Styrene degradation: 2, 0
- Butirosin and neomycin biosynthesis: 2, 0
- Naphthalene degradation: 2, 0
- Sesquiterpenoid and triterpenoid biosynthesis: 2, 0
- superpathway of fatty acid biosynthesis II (plant): 2, 0
- (aminomethyl)phosphonate degradation: 1, 0
- pyruvate fermentation to acetate and lactate I: 1, 0
- superoxide radicals degradation: 1, 0
- glucose and glucose-1-phosphate degradation: 1, 0
- Carbon fixation pathways in prokaryotes: 1, 0
- superpathway of chorismate metabolism: 1, 0
- S-methyl-5-thio-alpha-D-ribose 1-phosphate degradation II: 1, 0
- pentose phosphate pathway (oxidative branch) I: 1, 0
- glycerol degradation V: 1, 0
- Synthesis and degradation of ketone bodies: 1, 0
- superpathway of (Kdo)2-lipid A biosynthesis: 1, 0
- succinoglycan biosynthesis: 1, 0
- sedoheptulose bisphosphate bypass: 1, 0
- L-lysine biosynthesis I: 1, 0
- phenylmercury acetate degradation: 1, 0
- methylglyoxal degradation VI: 1, 0
- superpathway of seleno-compound metabolism: 1, 0
- 4-hydroxyphenylacetate degradation: 1, 0
- 4-hydroxymandelate degradation: 1, 0
- D-Arginine and D-ornithine metabolism: 1, 0
- lactose degradation II: 1, 0
- Ethylbenzene degradation: 1, 0
- Xylene degradation: 1, 0
- superpathway of ergosterol biosynthesis I: 1, 0
- Limonene and pinene degradation: 1, 0
- Biosynthesis of ansamycins: 1, 0
- Metabolism of xenobiotics by cytochrome P450: 1, 0
- oxalate degradation II: 1, 0
- long-chain fatty acid activation: 1, 0
- N-Glycan biosynthesis: 1, 0
- S-adenosyl-L-methionine cycle I: 1, 0
- Fatty acid elongation: 1, 0
- Glycosphingolipid biosynthesis - ganglio series: 1, 0
- Penicillin and cephalosporin biosynthesis: 1, 0
- UREA CYCLE: 1, 0
- vancomycin resistance I: 1, 0
- Biosynthesis of unsaturated fatty acids: 1, 0
- superpathway of cytosolic glycolysis (plants), pyruvate dehydrogenase and TCA cycle: 1, 0
- superpathway of branched chain amino acid biosynthesis: 1, 0
- spermine and spermidine degradation I: 1, 0
- superpathway of phospholipid biosynthesis I (bacteria): 1, 0
- 1,5-anhydrofructose degradation: 1, 0
- Retinol metabolism: 1, 0
- ketogluconate metabolism: 1, 0
- ATP biosynthesis: 1, 0
- L-leucine degradation I: 1, 0

Biomass reaction Biomass_Bacteria: 54.613 H2O + 59.98 ATP + 0.001787 NAD + 4.5e-05 NADH + 0.000335 NADPH + 0.000112 NADP + 0.000168 CoA + 0.01128 NH3 + 0.000223 FAD + 0.000223 Pyridoxal phosphate + 0.000223 S-Adenosyl-L-methionine + 0.000279 Acetyl-CoA + 0.2557 L-Glutamate + 0.000223 Heme + 0.003008 Mn2+ + 0.5953 Glycine + 0.003008 Zn2+ + 0.4991 L-Alanine + 0.2091 GTP + 0.3334 L-Lysine + 0.2342 L-Aspartate + 0.000223 GSH + 0.00376 Sulfate + 0.2874 L-Arginine + 0.1298 CTP + 0.2557 L-Glutamine + 0.2097 L-Serine + 0.000223 TPP + 0.003008 Cu2+ + 0.1493 L-Methionine + 0.1401 UTP + 0.004512 Ca2+ + 0.05523 L-Tryptophan + 0.18 L-Phenylalanine + 0.134 L-Tyrosine + 3.1e-05 Malonyl-CoA + 9.8e-05 Succinyl-CoA + 0.08899 L-Cysteine + 0.000223 Tetrahydrofolate + 0.004512 Cl- + 0.4378 L-Leucine + 0.02481 dATP + 0.03327 Putrescine + 0.0921 L-Histidine + 0.000223 5-10-Methylenetetrahydrofolate + 0.2148 L-Proline + 0.2342 L-Asparagine + 0.003008 Co2+ + 0.4119 L-Valine + 0.2465 L-Threonine + 0.000223 10-Formyltetrahydrofolate + 0.000223 Chorismate + 0.000223 Riboflavin + 0.02561 dGTP + 0.007519 Mg + 0.006744 Spermidine + 0.2823 L-Isoleucine + 0.000223 5-Methyltetrahydrofolate + 0.02561 dCTP + 0.02481 TTP + 0.000223 Siroheme + 5.5e-05 Bactoprenyl diphosphate + 0.006767 Fe2+ + 0.006767 fe3 + 0.001345 two linked disacharide tripeptide murein units (uncrosslinked, middle of chain) + 0.000605 two disacharide linked murein units, tripeptide crosslinked tetrapeptide (A2pm->D-ala) (middle of chain) + 0.005381 two linked disacharide tetrapeptide murein units (uncrosslinked, middle of chain) + 0.005448 two disacharide linked murein units, tetrapeptide corsslinked tetrapeptide (A2pm->D-ala) (middle of chain) + 0.000673 three disacharide linked murein units (tetrapeptide crosslinked tetrapeptide (A2pm->D-ala) & tetrapeptide corsslinked tetrapeptide (A2pm->D-ala)) (middle of chain) => 59.81 ADP + 58.8062 Phosphate + 0.7498 PPi + 59.81 H+ + Biomass